Cardiolipin Biosynthesis CL(i-15:0/17:0/18:0/18:0) (SMP0317664)

Organism: Mus musculus
Category: Metabolite Pathway / Metabolic

Description
Cardiolipin (CL) is an important component of the inner mitochondrial membrane where it constitutes about 20% of the total lipid composition. It is essential for the optimal function of numerous enzymes that are involved in mitochondrial energy metabolism (Wikipedia). Cardiolipin biosynthesis occurs mainly in the mitochondria, but there also exists an alternative synthesis route for CDP-diacylglycerol that takes place in the endoplasmic reticulum. This second route may supplement this pathway. All membrane-localized enzymes are coloured dark green in the image. First, dihydroxyacetone phosphate (or glycerone phosphate) from glycolysis is used by the cytosolic enzyme glycerol-3-phosphate dehydrogenase [NAD(+)] to synthesize sn-glycerol 3-phosphate. Second, the mitochondrial outer membrane enzyme glycerol-3-phosphate acyltransferase esterifies an acyl-group to the sn-1 position of sn-glycerol 3-phosphate to form 1-acyl-sn-glycerol 3-phosphate (lysophosphatidic acid or LPA). Third, the enzyme 1-acyl-sn-glycerol-3-phosphate acyltransferase converts LPA into phosphatidic acid (PA or 1,2-diacyl-sn-glycerol 3-phosphate) by esterifying an acyl-group to the sn-2 position of the glycerol backbone. PA is then transferred to the inner mitochondrial membrane to continue cardiolipin synthesis. Fourth, magnesium-dependent phosphatidate cytidylyltransferase catalyzes the conversion of PA into CDP-diacylglycerol. Fifth, CDP-diacylglycerol--glycerol-3-phosphate 3-phosphatidyltransferase synthesizes phosphatidylglycerophosphate (PGP). Sixth, phosphatidylglycerophosphatase and protein-tyrosine phosphatase dephosphorylates PGP to form phosphatidylglycerol (PG). Last, cardiolipin synthase catalyzes the synthesis of cardiolipin by transferring a phosphatidyl group from a second CDP-diacylglycerol to PG. It requires a divalent metal cation cofactor.

Proteins
Glycerol-3-phosphate dehydrogenase [NAD(+)], cytoplasmic (Gpd1, P13707); Glycerol-3-phosphate dehydrogenase [NAD(+)], cytoplasmic (Gpd1, Q5DTS5); 1-Acyl-sn-glycerol-3-phosphate acyltransferase epsilon (Agpat5, Q9D1E8); 1-acyl-sn-glycerol-3-phosphate acyltransferase epsilon (Agpat5, Q8CGN6); Phosphatidate cytidylyltransferase 2 (Cds2, Q99L43); Phosphatidate cytidylyltransferase 2 (Cds2, Q6NSU1); CDP-diacylglycerol--glycerol-3-phosphate 3-phosphatidyltransferase, mitochondrial (Pgs1, Q8BHF7); CDP-diacylglycerol--glycerol-3-phosphate 3-phosphatidyltransferase, mitochondrial (Pgs1, Q8R4R7); Phosphatidylglycerophosphatase and protein-tyrosine phosphatase 1 (Ptpmt1, Q66GT5); Phosphatidylglycerophosphatase and protein-tyrosine phosphatase 1 (Ptpmt1, Q9D622); Glycerol-3-phosphate acyltransferase; Cardiolipin synthase

Genes in the diagram
Gpam, Crls1

Metabolites
CDP-DG(18:0/18:0); Coenzyme A; Cytidine monophosphate; Cytidine triphosphate; Dihydroxyacetone phosphate; Glycerol 3-phosphate; Heptadecanoyl-CoA; Hydrogen Ion; Isopentadecanoyl-CoA; LysoPA(i-15:0/0:0); NAD; NADH; PG(16:0/16:0); Phosphate; Pyrophosphate; Water

Reactions among these elements
1. Dihydroxyacetone phosphate + NADH => Glycerol 3-phosphate + NAD; enzyme: Glycerol-3-phosphate dehydrogenase [NAD(+)], cytoplasmic (Gpd1)
2. Isopentadecanoyl-CoA + Glycerol 3-phosphate => Coenzyme A + LysoPA(i-15:0/0:0); enzyme: Glycerol-3-phosphate acyltransferase

References
PMID 3027100, PMID 3755721, PMID 3015943, PMID 1721057, PMID 16682971, PMID 16141072